AGORA2 Bifidobacterium longum infantis ATCC 15697: Phenylalanine metabolism
Organism: Bifidobacterium longum infantis ATCC 15697
12 reactions and 16 genes.

- D-Erythrose 4-phosphate + H2O + Phosphoenolpyruvate => 2-Dehydro-3-deoxy-D-arabino-heptonate 7-phosphate + phosphate in the cytosol. 3-deoxy-D-arabino-heptulosonate 7-phosphate synthetase (EC 4.1.2.15), encoded by 391904.5.peg.357 and 391904.5.peg.359.
- 2-Dehydro-3-deoxy-D-arabino-heptonate 7-phosphate => 3-Dehydroquinate + phosphate in the cytosol. 3-dehydroquinate synthase (EC 4.2.3.4), encoded by 391904.5.peg.1611.
- 3-Dehydroquinate => 3-Dehydroshikimate + H2O in the cytosol. 3-dehydroquinate dehydratase, irreversible (EC 4.2.1.10), encoded by 391904.5.peg.1610.
- 3-Dehydroshikimate + H+ + NADPH <=> NADP+ + Shikimate in the cytosol. shikimate dehydrogenase (EC 1.1.1.25), encoded by 391904.5.peg.1079.
- ATP + Shikimate => ADP + H+ + Shikimate 5-phosphate in the cytosol. shikimate kinase (EC 2.7.1.71), encoded by 391904.8.1666_1.peg.
- Phosphoenolpyruvate + Shikimate 5-phosphate <=> 5-O-(1-Carboxyvinyl)-3-phosphoshikimate + phosphate in the cytosol. 3-phosphoshikimate 1-carboxyvinyltransferase (EC 2.5.1.19), encoded by 391904.8.1802_6.peg.
- 5-O-(1-Carboxyvinyl)-3-phosphoshikimate => chorismate + phosphate in the cytosol. chorismate synthase (EC 4.2.3.5), encoded by 391904.8.1667.peg.
- chorismate => Prephenate in the cytosol. chorismate mutase (EC 5.4.99.5), encoded by 391904.8.278_10.peg.
- L-Arogenate + Oxaloacetate <=> L-aspartate + Prephenate in the cytosol. L-arogenate:2-oxoglutarate aminotransferase (EC 2.6.1.57), encoded by 391904.8.1497_21_16.peg or 391904.8.1497_21_16.peg or 391904.8.2016_21.peg or 391904.8.2372_21.peg or 391904.8.499_21.peg or 391904.8.608_21.peg or 391904.8.847_20.peg.
- H+ + Prephenate => CO2 + H2O + keto-phenylpyruvate in the cytosol. prephenate dehydratase (EC 4.2.1.51), encoded by 391904.8.945_13.peg.
- 2-Oxoglutarate + L-phenylalanine <=> L-glutamate + keto-phenylpyruvate in the cytosol. Phenylalanine Transaminase (EC 2.6.1.1, 2.6.1.42, 2.6.1.5, 2.6.1.57, 2.6.1.58, 2.6.1.9), encoded by 391904.8.1497_21_16.peg or 391904.8.1497_21_16.peg or 391904.8.2016_21.peg or 391904.8.2372_21.peg or 391904.8.499_21.peg or 391904.8.608_21.peg or 391904.8.847_20.peg.
- H+ + L-phenylalanine => CO2 + 2-phenylethanamine in the cytosol. L-Phenylalanine Carboxy-Lyase (EC 4.1.1.28, 4.1.1.53), no gene assigned.

Genes: 391904.8.278_10.peg, 391904.8.1667.peg, 391904.5.peg.357, 391904.5.peg.359, 391904.5.peg.1611, 391904.5.peg.1610, 391904.8.1497_21_16.peg, 391904.8.2016_21.peg, 391904.8.2372_21.peg, 391904.8.499_21.peg, 391904.8.608_21.peg, 391904.8.847_20.peg, 391904.8.945_13.peg, 391904.8.1802_6.peg, 391904.5.peg.1079, 391904.8.1666_1.peg